Carotenoid biosynthesis in Mesorhizobium sp. LSHC440B00
Subsystem of 1287308.0 (lanl/friendlyNets), a genome-scale metabolic model of Mesorhizobium sp. LSHC440B00. It holds 3 reactions and 1 gene.
The model file names no subsystems; reactions are grouped by the subsystem or pathway that their identifiers have in BiGG, VMH, KEGG or MetaCyc, so a group may be only a fragment of its pathway.

- 2 Geranylgeranyl diphosphate → PPi + H+ + Prephytoene diphosphate in the cytosol. Geranylgeranyl-diphosphate:geranylgeranyl-diphosphate geranylgeranyltransferase (EC 2.5.1.32, 2.5.1.99), encoded by ESX29866.1.
- Prephytoene diphosphate → 15-cis-Phytoene + PPi + H+ in the cytosol. prephytoene diphosphate:geranylgeranyl-diphosphate geranylgeranyltransferase (EC 2.5.1.32), encoded by ESX29866.1.
- Prephytoene diphosphate → Phytoene + PPi + H+ in the cytosol. prephytoene diphosphate:geranylgeranyl-diphosphate geranylgeranyltransferase (EC 2.5.1.32), encoded by ESX29866.1.